Organism: Bos taurus
Category: Metabolic

Summary:
A triglyceride (TG, triacylglycerol, TAG, or triacylglyceride) is an ester derived from glycerol and three fatty acids. Triglycerides are the main constituents of body fat in humans and other animals, as well as vegetable fat. They are also present in the blood to enable the bidirectional transference of adipose fat and blood glucose from the liver, and are a major component of human skin oils (Wikipedia). De novo biosynthesis of triglycerides is also known as the phosphatidic acid pathway, and it is mainly associated with the liver and adipose tissue. All membrane-localized enzymes are coloured dark green in the image. First, dihydroxyacetone phosphate (or glycerone phosphate) from glycolysis is used by the cytosolic enzyme glycerol-3-phosphate dehydrogenase [NAD(+)] to synthesize sn-glycerol 3-phosphate. Second, the mitochondrial outer membrane enzyme glycerol-3-phosphate acyltransferase esterifies an acyl-group to the sn-1 position of sn-glycerol 3-phosphate to form 1-acyl-sn-glycerol 3-phosphate (lysophosphatidic acid or LPA). The next three steps are localized to the endoplasmic reticulum membrane. The enzyme 1-acyl-sn-glycerol-3-phosphate acyltransferase converts LPA into phosphatidic acid (1,2-diacyl-sn-glycerol 3-phosphate) by esterifying an acyl-group to the sn-2 position of the glycerol backbone. Next, magnesium-dependent phosphatidate phosphatase catalyzes the conversion of phosphatidic acid into diacylglycerol. Last, the enzyme diacylglycerol O-acyltransferase synthesizes triacylglycerol from diacylglycerol and a fatty acyl-CoA.

Reactions:
1. NADH + Dihydroxyacetone phosphate + Hydrogen Ion => NAD + Glycerol 3-phosphate; enzyme: Glycerol-3-phosphate dehydrogenase [NAD(+)], cytoplasmic (GPD1)
2. Stearoyl-CoA + Glycerol 3-phosphate => Coenzyme A + LPA(18:0/0:0); enzyme: Dihydroxyacetone phosphate acyltransferase (GNPAT)
3. Transport: LPA(18:0/0:0) [Mitochondrial Outer Membrane] => LPA(18:0/0:0) [Endoplasmic Reticulum Membrane]
4. Eicosapentaenoyl-CoA + LPA(18:0/0:0) => Coenzyme A + PA(18:0/20:5(5Z,8Z,11Z,14Z,17Z)); enzyme: 1-acyl-sn-glycerol-3-phosphate acyltransferase alpha (AGPAT1)
5. Water + PA(18:0/20:5(5Z,8Z,11Z,14Z,17Z)) => DG(18:0/20:5(5Z,8Z,11Z,14Z,17Z)/0:0) + Phosphate; enzyme: Lipin 1 (LPIN1)
6. DG(18:0/20:5(5Z,8Z,11Z,14Z,17Z)/0:0) + Eicosapentaenoyl-CoA => TG(18:0/20:5(5Z,8Z,11Z,14Z,17Z)/20:5(5Z,8Z,11Z,14Z,17Z)) + Coenzyme A; enzyme: Diacylglycerol O-acyltransferase 1 (DGAT1)

Linked pathways:
Glycolysis via Dihydroxyacetone phosphate

Proteins:
Glycerol-3-phosphate dehydrogenase [NAD(+)], cytoplasmic (GPD1, Q5EA88); Dihydroxyacetone phosphate acyltransferase (GNPAT, A4IF87); Lipin 1 (LPIN1, E1BPE8); Diacylglycerol O-acyltransferase 1 (DGAT1, Q8MK44); 1-acyl-sn-glycerol-3-phosphate acyltransferase alpha (AGPAT1, Q95JH2)

Metabolites:
Coenzyme A; DG(18:0/20:5(5Z,8Z,11Z,14Z,17Z)/0:0); Dihydroxyacetone phosphate; Eicosapentaenoyl-CoA; Glycerol 3-phosphate; Hydrogen Ion; LPA(18:0/0:0); NAD; NADH; PA(18:0/20:5(5Z,8Z,11Z,14Z,17Z)); Phosphate; Stearoyl-CoA; TG(18:0/20:5(5Z,8Z,11Z,14Z,17Z)/20:5(5Z,8Z,11Z,14Z,17Z)); Water

Pathway: De Novo Triacylglycerol Biosynthesis TG(18:0/20:5(5Z,8Z,11Z,14Z,17Z)/20:5(5Z,8Z,11Z,14Z,17Z)) (SMP0074794, PW075810)